BF (cumbof/muODE): NAD salvage pathway I (PNC VI cycle)
Organism: an organism or community that the file does not name
8 reactions and 5 genes.

1. NAD+ phosphohydrolase (rxn00076_c0), EC 3.6.1.23, 3.6.1.9
   H2O + NAD → 2 H+ + AMP + Nicotinamide ribonucleotide  (cytosol)
   Genes: CR626927_1_262 or CR626927_1_3050
   KEGG R00103; MetaNetX MNXR101861

2. ATP:nicotinamide-nucleotide adenylyltransferase (rxn00105_c0), EC 2.7.7.18
   ATP + Nicotinamide ribonucleotide ⇌ NAD + PPi  (cytosol)
   Genes: CR626927_1_3437
   KEGG R00137; MetaNetX MNXR95841

3. Nicotinate D-ribonucleotide:diphosphate phosphoribosyltransferase (rxn01265_c0), EC 6.3.4.21
   PRPP + Niacin → PPi + Nicotinate ribonucleotide  (cytosol)
   Genes: CR626927_1_3271

4. ATP:nicotinamide-nucleotide adenylyltransferase (rxn02155_c0), EC 2.7.7.18
   ATP + Nicotinate ribonucleotide ⇌ PPi + Deamido-NAD  (cytosol)
   Genes: CR626927_1_3437
   KEGG R03005; MetaNetX MNXR101978

5. deamido-NAD+:ammonia ligase (AMP-forming) (rxn00138_c0), EC 6.3.5.1
   ATP + NH3 + Deamido-NAD → 2 H+ + NAD + AMP + PPi  (cytosol)
   Genes: CR626927_1_2951
   KEGG R00189; MetaNetX MNXR101897

6. Deamido-NAD+:L-glutamine amido-ligase (AMP-forming) (rxn00190_c0), EC 6.3.5.1
   H2O + ATP + Deamido-NAD + L-Glutamine → 2 H+ + NAD + AMP + PPi + L-Glutamate  (cytosol)
   Genes: CR626927_1_2951
   KEGG R00257; MetaNetX MNXR97678

7. Deamino-NAD+ nucleotidohydrolase (rxn02154_c0), EC 3.6.1.23, 3.6.1.9
   H2O + Deamido-NAD → 2 H+ + AMP + Nicotinate ribonucleotide  (cytosol)
   Genes: CR626927_1_262 or CR626927_1_3050
   KEGG R03004; MetaNetX MNXR97624

8. nicotinic acid mononucleotide pyrophosphorylase (rxn08981_c0), EC 6.3.4.21
   H2O + ATP + PRPP + Niacin → H+ + ADP + Phosphate + PPi + Nicotinate ribonucleotide  (cytosol)
   Genes: CR626927_1_3271
   KEGG R01724; MetaNetX MNXR101909